lane122s000600_bin.5.s (franciscozorrilla/soil_auxo): Carbohydrates and related molecules
Organism: an organism or community that the file does not name
9 reactions and 6 genes.
The model file names no subsystems; reactions are grouped by the subsystem or pathway that their identifiers have in BiGG, VMH, KEGG or MetaCyc, so a group may be only a fragment of its pathway.

reaction | equation | compartment | EC | gene rule | PMID
Aldehyde dehydrogenase  propanal  NAD | H2O + NAD+ + Propanal → 2 H+ + NADH + Propionate (n-C3:0) | cytosol | - | NODE_1009_length_1392_cov_1_355133_1 or NODE_11_length_4970_cov_1_562641_1 | -
Aldehyde dehydrogenase  aminoacetaldehyde  NAD | Aminoacetaldehyde C2H5NO + H2O + NAD+ → Glycine + 2 H+ + NADH | cytosol | - | NODE_1009_length_1392_cov_1_355133_1 or NODE_11_length_4970_cov_1_562641_1 | -
Aldehyde dehydrogenase  methylmalonate semialdehyde  NAD | H2O + S Methylmalonate semialdehyde + NAD+ → 2 H+ + Methylmalonate + NADH | cytosol | - | NODE_1009_length_1392_cov_1_355133_1 or NODE_11_length_4970_cov_1_562641_1 | -
Aldehyde dehydrogenase  hexanal  NAD | H2O + Hexanal + NAD+ → 2 H+ + Hexanoate (n-C6:0) + NADH | cytosol | 1.2.1.3, 1.2.1.36, 1.2.1.48, 1.2.1.5 | NODE_1009_length_1392_cov_1_355133_1 or NODE_11_length_4970_cov_1_562641_1 | -
Gluconokinase | ATP + D Gluconate ⇌ 6-Phospho-D-gluconate + ADP + H+ | cytosol | 2.7.1.12 | NODE_457_length_2053_cov_1_255061_1 | -
Inositol catabolic reactions  lumped | 2-Inosose + ATP → ADP + Dihydroxyacetone phosphate + 2 H+ + Malonate semialdehyde | cytosol | - | NODE_281_length_2395_cov_1_225194_1 | -
Alpha N arabinofuranosidase | Alpha L Arabinan + 3 H2O → 3 L-Arabinose | extracellular space | - | NODE_917_length_1544_cov_2_139059_1 | -
Methyl cis aconitase | 2-Methylcitrate ⇌ Methylisocitrate | cytosol | - | - | -
B phosphoglucomutase | Beta D glucose 6 phosphate ⇌ Beta D Glucose 1 phosphate | cytosol | 5.4.2.6 | NODE_998_length_1422_cov_1_627509_2 | -